One subsystem of AGORA2 Helicobacter pylori 83, a genome-scale metabolic model of Helicobacter pylori 83, version 2.01: 5 reactions and 7 genes.
Reactions are grouped by the subsystem they have in other AGORA2 strains.

reaction | equation | compartment | EC | gene rule | PMID
S-Alkyl-L-cysteine S-oxide alkyl-sulfenate-lyase | S-Alkyl-L-cysteine S-oxide <=> 2-aminoacrylic acid + Alkyl sulfenate | cytoplasm | - | WP_001242792.1 | -
thiol-containing-reductant:hydroperoxide oxidoreductase | 2 Aryl thiol + Hydroperoxide <=> H2O + alcohol + Oxidized thiol-containing reductant (R-S-S-R) | cytoplasm | - | WP_000412988.1 | -
2-mercaptoethanesulfonate,acetoacetate:NADP+ oxidoreductase | Acetoacetate + Coenzyme M + NADP+ <=> CO2 + NADPH + 2-(2-Oxopropylthio)ethanesulfonate | cytoplasm | - | WP_000564370.1 | -
Thioredoxin reductase (EC 1.8.1.9) | H+ + NADPH + Oxidized thioredoxin <=> NADP+ + Reduced thioredoxin | cytoplasm | 1.8.1.9 | HMPREF0462_RS02820 | -
Thiosulfate thiol sulfurtransferase | 2 Reduced glutathione + thiosulfate(2-) <=> Oxidized glutathione + Hydrogen sulfide + Sulfite | cytoplasm | - | HMPREF0462_RS01335 or HMPREF0462_RS05150 or WP_001147586.1 | -

Subsystem: Sulfur metabolism